One subsystem of AGORA2 Klebsiella pneumoniae UHKPC81, a genome-scale metabolic model of Klebsiella pneumoniae UHKPC81, version 2.01: 19 reactions and 16 genes.
Reactions are grouped by the subsystem they have in other AGORA2 strains.

1. 8-amino-7-oxononanoate synthase, EC 2.3.1.47
   L-alanine + proton + Pimeloyl-CoA ⇌ 8-Amino-7-oxononanoate + Carbon dioxide + Coenzyme A  (cytoplasm)

2. adenosylmethionine-8-amino-7-oxononanoate transaminase, EC 2.6.1.62
   8-Amino-7-oxononanoate + S-Adenosyl-L-methionine ⇌ S-Adenosyl-4-methylthio-2-oxobutanoate + 7,8-Diaminononanoate  (cytoplasm)
   Genes: 1284812.3.3440.peg or 1284812.3.4177.peg

3. dethiobiotin synthase, EC 6.3.3.3
   ATP + Carbon dioxide + 7,8-Diaminononanoate → ADP + Dethiobiotin + 3 proton + hydrogenphosphate  (cytoplasm)
   Genes: 1284812.3.3187.peg or 1284812.3.4173.peg

4. Biotin synthase, EC 2.8.1.6
   S-Adenosyl-L-methionine + Dethiobiotin + Sulfur → Biotin + 5-Deoxyadenosine + proton + L-methionine  (cytoplasm)
   Genes: 1284812.3.4176.peg

5. Biotin-amide amidohydrolase
   Biotin amide + Water ⇌ Biotin + Ammonium  (cytoplasm)
   Genes: HK36_RS03400 or WP_004177969.1

6. Biotin sulfoxide reductase, EC 1.-.-.-
   d-biotin d-sulfoxide + proton + Nicotinamide adenine dinucleotide - reduced → Biotin + Water + Nicotinamide adenine dinucleotide  (cytoplasm)
   Genes: WP_004152428.1 or WP_004191355.1 or HK36_RS16690 or HK36_RS12805

7. Biotin sulfoxide reductase, EC 1.-.-.-
   d-biotin d-sulfoxide + proton + Nicotinamide adenine dinucleotide phosphate - reduced → Biotin + Water + Nicotinamide adenine dinucleotide phosphate  (cytoplasm)
   Genes: HK36_RS12805 or HK36_RS16690 or WP_004191355.1 or WP_004152428.1

8. biotin-carboxyl-carrier-protein:carbon-dioxide ligase (ADP-forming)
   Holocarboxylase (biotin covalent bound to Lys residue of apoC) + ATP + Bicarbonate → ADP + Carboxybiotin-carboxyl-carrier protein + proton + hydrogenphosphate  (cytoplasm)
   Genes: (unknown gene and HK36_RS15930 and HK36_RS15935 and HK36_RS11880) or WP_004143002.1

9. Biotinidase (Biotin), EC 3.5.1.12
   Biocytin + Water → Biotin + L-lysine  (cytoplasm)
   Genes: HK36_RS03400 or WP_004177969.1

10. Malonyl-CoA methyltransferase BioC, EC 2.1.1.197
   S-Adenosyl-L-methionine + Malonyl-CoA → S-Adenosyl-L-homocysteine + Malonyl-CoA methyl ester  (cytoplasm)

11. Malonyl-CoA condensation catalyzed by FabH
   proton + Malonyl-[acyl-carrier protein] + Malonyl-CoA methyl ester → 3-ketoglutaryl-ACP methyl ester + Carbon dioxide + Coenzyme A  (cytoplasm)

12. 3-ketoacyl-ACP-reductase (FabG)
   3-ketoglutaryl-ACP methyl ester + proton + Nicotinamide adenine dinucleotide phosphate - reduced → 3-hydroxyglutaryl-ACP methyl ester + Nicotinamide adenine dinucleotide phosphate  (cytoplasm)

13. 3-hydroxyacyl-ACP-dehydratase (FabZ)
   3-hydroxyglutaryl-ACP methyl ester → Enoylglutaryl-ACP methyl ester + Water  (cytoplasm)

14. Enoyl-ACP-reductase (FabI)
   Enoylglutaryl-ACP methyl ester + proton + Nicotinamide adenine dinucleotide phosphate - reduced → Glutaryl-ACP methyl ester + Nicotinamide adenine dinucleotide phosphate  (cytoplasm)

15. Glutaryl-ACP condensation catalyzed by FabB or FabF
   Glutaryl-ACP methyl ester + proton + Malonyl-[acyl-carrier protein] → 3-ketopimeloyl-ACP methyl ester + acyl carrier protein + Carbon dioxide  (cytoplasm)

16. 3-ketoacyl-ACP-reductase (FabG)
   3-ketopimeloyl-ACP methyl ester + proton + Nicotinamide adenine dinucleotide phosphate - reduced → 3-hydroxypimeloyl-ACP methyl ester + Nicotinamide adenine dinucleotide phosphate  (cytoplasm)

17. 3-hydroxyacyl-ACP-dehydratase (FabZ)
   3-hydroxypimeloyl-ACP methyl ester → Enoylpimeloyl-ACP methyl ester + Water  (cytoplasm)

18. Enoyl-ACP-reductase (FabI)
   Enoylpimeloyl-ACP methyl ester + proton + Nicotinamide adenine dinucleotide phosphate - reduced → Nicotinamide adenine dinucleotide phosphate + Pimeloyl-ACP methyl ester  (cytoplasm)

19. Cleavage of ester from pimeloyl-ACP methyl ester (BioH), EC 3.1.1.85
   Water + Pimeloyl-ACP methyl ester → proton + methanol + Pimeloyl-ACP  (cytoplasm)
   Genes: 1284812.3.3620_4.peg

Subsystem: Biotin metabolism